One subsystem of R_gnavus (DriesClose/Validation-PaRMMoSaHN), a genome-scale metabolic model of an organism or community that the file does not name: 15 reactions and 3 genes.

1. ATP:2'-deoxy-5-hydroxymethylcytidine-5'-diphosphate phosphotransferase, EC 2.7.4.6
   ATP + 2'-Deoxy-5-hydroxymethylcytidine-5'-diphosphate ⇌ ADP + 2'-Deoxy-5-hydroxymethylcytidine-5'-triphosphate  (cytosol)
   Genes: BPNJPA_00845
   KEGG R00139; MetaNetX MNXR106405

2. ATP:UDP phosphotransferase, EC 2.7.4.6
   ATP + UDP ⇌ ADP + UTP  (cytosol)
   Genes: BPNJPA_00845
   KEGG R00156; MetaNetX MNXR101935

3. ATP:GDP phosphotransferase, EC 2.7.4.6
   ATP + GDP ⇌ ADP + GTP  (cytosol)
   Genes: BPNJPA_00845
   KEGG R00330; MetaNetX MNXR96119

4. ATP:nucleoside-diphosphate phosphotransferase, EC 2.7.4.6
   ATP + NDP ⇌ ADP + NTP  (cytosol)
   Genes: BPNJPA_00845
   KEGG R00331; MetaNetX MNXR106478

5. ATP:CDP phosphotransferase, EC 2.7.4.6
   ATP + CDP ⇌ ADP + CTP  (cytosol)
   Genes: BPNJPA_00845
   KEGG R00570; MetaNetX MNXR101936

6. ATP:IDP phosphotransferase, EC 2.7.4.6
   ATP + IDP ⇌ ADP + ITP  (cytosol)
   Genes: BPNJPA_00845
   KEGG R00722; MetaNetX MNXR101941

7. ATP:dADP phosphotransferase, EC 2.7.4.6
   ATP + dADP ⇌ ADP + dATP  (cytosol)
   Genes: BPNJPA_00845
   KEGG R01137; MetaNetX MNXR101940

8. ATP:dGDP phosphotransferase, EC 2.7.4.6
   ATP + dGDP ⇌ ADP + dGTP  (cytosol)
   Genes: BPNJPA_00845
   KEGG R01857; MetaNetX MNXR96118

9. ATP:dTMP phosphotransferase, EC 2.7.4.13, 2.7.4.12
   H+ + ATP + dTMP ⇌ ADP + dTDP  (cytosol)
   Genes: BPNJPA_08430
   KEGG R02094; MetaNetX MNXR97804

10. ATP:dTDP phosphotransferase, EC 2.7.4.6
   ATP + dTDP ⇌ ADP + TTP  (cytosol)
   Genes: BPNJPA_00845
   KEGG R02093; MetaNetX MNXR101937

11. ATP:dUMP phosphotransferase, EC 2.7.4.12, 2.7.4.13, 2.7.4.9
   H+ + ATP + dUMP ⇌ ADP + dUDP  (cytosol)
   KEGG R02098; MetaNetX MNXR105160

12. ATP:dUDP phosphotransferase, EC 2.7.4.6
   ATP + dUDP ⇌ ADP + dUTP  (cytosol)
   Genes: BPNJPA_00845
   KEGG R02331; MetaNetX MNXR101938

13. ATP:dCDP phosphotransferase, EC 2.7.4.6
   ATP + dCDP ⇌ ADP + dCTP  (cytosol)
   Genes: BPNJPA_00845
   KEGG R02326; MetaNetX MNXR101939

14. ATP:dIDP phosphotransferase, EC 2.7.4.6
   ATP + dIDP ⇌ ADP + dITP  (cytosol)
   Genes: BPNJPA_00845
   KEGG R03530; MetaNetX MNXR101934

15. ATP:deoxynucleoside-phosphate phosphotransferase, EC 2.7.4.25, 2.7.4.14, 2.7.4.13
   ATP + Deoxynucleoside phosphate ⇌ ADP + Deoxynucleoside diphosphate  (cytosol)
   Genes: BPNJPA_07150

Subsystem: pyrimidine deoxyribonucleotide phosphorylation